Cardiolipin Biosynthesis CL(i-15:0/16:0/25:0/25:0) (PW237761)

Organism: Homo sapiens
Category: Metabolic

Summary:
Cardiolipin (CL) is an important component of the inner mitochondrial membrane where it constitutes about 20% of the total lipid composition. It is essential for the optimal function of numerous enzymes that are involved in mitochondrial energy metabolism (Wikipedia). Cardiolipin biosynthesis occurs mainly in the mitochondria, but there also exists an alternative synthesis route for CDP-diacylglycerol that takes place in the endoplasmic reticulum. This second route may supplement this pathway. All membrane-localized enzymes are coloured dark green in the image. First, dihydroxyacetone phosphate (or glycerone phosphate) from glycolysis is used by the cytosolic enzyme glycerol-3-phosphate dehydrogenase [NAD(+)] to synthesize sn-glycerol 3-phosphate. Second, the mitochondrial outer membrane enzyme glycerol-3-phosphate acyltransferase esterifies an acyl-group to the sn-1 position of sn-glycerol 3-phosphate to form 1-acyl-sn-glycerol 3-phosphate (lysophosphatidic acid or LPA). Third, the enzyme 1-acyl-sn-glycerol-3-phosphate acyltransferase converts LPA into phosphatidic acid (PA or 1,2-diacyl-sn-glycerol 3-phosphate) by esterifying an acyl-group to the sn-2 position of the glycerol backbone. PA is then transferred to the inner mitochondrial membrane to continue cardiolipin synthesis. Fourth, magnesium-dependent phosphatidate cytidylyltransferase catalyzes the conversion of PA into CDP-diacylglycerol. Fifth, CDP-diacylglycerol--glycerol-3-phosphate 3-phosphatidyltransferase synthesizes phosphatidylglycerophosphate (PGP). Sixth, phosphatidylglycerophosphatase and protein-tyrosine phosphatase dephosphorylates PGP to form phosphatidylglycerol (PG). Last, cardiolipin synthase catalyzes the synthesis of cardiolipin by transferring a phosphatidyl group from a second CDP-diacylglycerol to PG. It requires a divalent metal cation cofactor.

Proteins:
Glycerol-3-phosphate dehydrogenase [NAD(+)], cytoplasmic (GPD1, P21695); 1-Acyl-sn-glycerol-3-phosphate acyltransferase epsilon (AGPAT5, Q9NUQ2); Phosphatidate cytidylyltransferase 2 (CDS2, O95674); CDP-diacylglycerol--glycerol-3-phosphate 3-phosphatidyltransferase, mitochondrial (PGS1, Q32NB8); Phosphatidylglycerophosphatase and protein-tyrosine phosphatase 1 (PTPMT1, Q8WUK0); Cardiolipin synthase (CRLS1, Q9UJA2); Glycerol-3-phosphate acyltransferase

Genes in the diagram:
GPAM

Metabolites:
CDP-DG(25:0/25:0); Coenzyme A; Cytidine monophosphate; Cytidine triphosphate; Dihydroxyacetone phosphate; Glycerol 3-phosphate; Hydrogen Ion; Isopentadecanoyl-CoA; LysoPA(i-15:0/0:0); NAD; NADH; PA(i-15:0/16:0); PG(16:0/16:0); Phosphate; Pyrophosphate; Water

Reactions among these elements:
1. Dihydroxyacetone phosphate + NADH => Glycerol 3-phosphate + NAD; enzyme: Glycerol-3-phosphate dehydrogenase [NAD(+)], cytoplasmic (GPD1)
2. Isopentadecanoyl-CoA + Glycerol 3-phosphate => Coenzyme A + LysoPA(i-15:0/0:0); enzyme: Glycerol-3-phosphate acyltransferase

References:
PMID 16678169, PMID 21173190, PMID 22409430, PMID 16460752